Purine metabolism in an organism or community that the file does not name
Subsystem of SRR9274945.asm1 (Gibbons-Lab/2021_microbiome_course_data), a genome-scale metabolic model of an organism or community that the file does not name. It holds 12 reactions and 8 genes.
The model file names no subsystems; reactions are grouped by the subsystem or pathway that their identifiers have in BiGG, VMH, KEGG or MetaCyc, so a group may be only a fragment of its pathway.

1. DGTP:pyruvate 2-O-phosphotransferase, cytosol (AGPOP), EC 2.7.1.40
   DGDP + H+ + Phosphoenolpyruvate => DGTP + Pyruvate  (cytosol)
   Genes: k141_4_55

2. ANTDR
   ATP + Reduced FMN => DATP + FMN C17H19N4O9P + H2O  (cytosol)
   Genes: k141_21_21

3. AP3S
   ADP + ATP + 4 H+ => P1,P3-Bis(5-adenosyl) triphosphate + Diphosphate  (cytosol)
   Genes: k141_16_294

4. TPHAP
   H2O + P1,P3-Bis(5-adenosyl) triphosphate => ADP + AMP + 5 H+  (cytosol)

5. ATAH_1
   Allantoate + H2O <=> (-)-Ureidoglycolate + Urea  (cytosol)

6. Deoxyguanosine kinase (DGNSK), EC 2.7.1.113, 2.7.1.145, 2.7.1.74
   ATP + Deoxyguanosine => ADP + DGMP + H+  (cytosol)
   Genes: k141_16_138

7. GDPDPKE
   ATP + GTP + 6 H+ => AMP + PppGpp  (cytosol)
   Genes: k141_20_194 or k141_20_223

8. GDTPR
   H2O + PppGpp => 8 H+ + Phosphate + Guanosine 3',5'-bis(diphosphate)  (cytosol)
   Genes: k141_16_7 or k141_20_194

9. PPGPPDPE
   H2O + PppGpp => GTP + 7 H+ + Diphosphate  (cytosol)
   Genes: k141_20_223

10. Ribosylpyrimidine nucleosidase (GNNUC), EC 3.2.2.1, 3.2.2.8
   Guanosine + H2O => Guanine + D-Ribose  (cytosol)
   Genes: k141_20_37

11. RNTR2_2
   Reduced FMN + GTP => DGTP + FMN C17H19N4O9P + H2O  (cytosol)
   Genes: k141_21_21

12. DATP:pyruvate O2-phosphotransferase Purine metabolism EC:2.7.1.40 (r0280)
   DADP + H+ + Phosphoenolpyruvate => DATP + Pyruvate  (cytosol)
   Genes: k141_4_55

Genes: k141_4_55, k141_21_21, k141_16_294, k141_16_138, k141_20_194, k141_20_223, k141_16_7, k141_20_37